. (ModelSEED/MicrobiomeNotebooks): Valine, leucine and isoleucine degradation
Organism: Mediterraneibacter gnavus ATCC 29149
4 reactions and 2 genes.
The model file names no subsystems; reactions are grouped by the subsystem or pathway that their identifiers have in BiGG, VMH, KEGG or MetaCyc, so a group may be only a fragment of its pathway.

- ATP + Propionyl-CoA + H2CO3 => ADP + Phosphate + H+ + D-methylmalonyl-CoA in the cytosol. Propanoyl-CoA:carbon-dioxide ligase (ADP-forming) (EC 6.4.1.3), encoded by MMHOAN_08655.
- 2-Oxoglutarate + L-Isoleucine <=> L-Glutamate + 3MOP in the cytosol. L-Isoleucine:2-oxoglutarate aminotransferase (EC 2.6.1.42), encoded by MMHOAN_10660.
- 2-Oxoglutarate + L-Valine <=> L-Glutamate + 3-Methyl-2-oxobutanoate in the cytosol. L-Valine:2-oxoglutarate aminotransferase (EC 2.6.1.42, 2.6.1.6), encoded by MMHOAN_10660.
- 2-Oxoglutarate + L-Leucine <=> L-Glutamate + 4MOP in the cytosol. L-Leucine:2-oxoglutarate aminotransferase (EC 2.6.1.42, 2.6.1.6, 2.6.1.67), encoded by MMHOAN_10660.

Genes: MMHOAN_08655, MMHOAN_10660